Purine metabolism in Companilactobacillus heilongjiangensis
Subsystem of KBase model GCF_000831645.3, a genome-scale metabolic model of Companilactobacillus heilongjiangensis. It holds 40 reactions and 36 genes.
The model file names no subsystems; reactions are grouped by the subsystem or pathway that their identifiers have in BiGG, VMH, KEGG or MetaCyc, so a group may be only a fragment of its pathway.

- ATP + AMP + H+ ⇌ 2 ADP in the cytosol. ATP:AMP phosphotransferase (EC 2.7.4.3), encoded by JP39_RS01980.
- H+ + 5'-Phosphoribosyl-4-carboxy-5-aminoimidazole → CO2 + AIR in the cytosol. 1-(5-Phospho-D-ribosyl)-5-amino-4-imidazolecarboxylate carboxy-lyase (EC 4.1.1.21), encoded by (JP39_RS08970 and JP39_RS06710 and JP39_RS06705) or (JP39_RS08970 and JP39_RS06705) or JP39_RS06710.
- ATP + 5'-Phosphoribosylformylglycinamidine ⇌ ADP + Phosphate + H+ + AIR in the cytosol. 2-(Formamido)-N1-(5-phosphoribosyl)acetamidine cyclo-ligase (ADP-forming) (EC 6.3.3.1), encoded by JP39_RS06675.
- GTP + trdrd → H2O + dGTP + trdox in the cytosol. 2'-Deoxyguanosine 5'-triphosphate:oxydized-thioredoxin 2'-oxidoreductase (EC 1.17.4.2), encoded by JP39_RS07650.
- H2O + dGTP ⇌ Deoxyguanosine + Triphosphate in the cytosol. dGTP triphosphohydrolase (EC 3.1.5.1), encoded by JP39_RS01645.
- ATP + Deoxyguanosine ⇌ ADP + H+ + dGMP in the cytosol. ATP:deoxyguanosine 5'-phosphotransferase (EC 2.7.1.113), encoded by JP39_RS07790.
- ATP + H+ + dGMP ⇌ ADP + dGDP in the cytosol. ATP:(d)GMP phosphotransferase (EC 2.7.4.12, 2.7.4.8), encoded by JP39_RS11590 and JP39_RS06985.
- 5-Hydroxy-2-oxo-4-ureido-2,5-dihydro-1H-imidazole-5-carboxylate → CO2 + (R)-Allantoin in the cytosol. rxn04457, no gene assigned.
- H2O + Adenosine ⇌ D-Ribose + Adenine in the cytosol. Adenosine ribohydrolase (EC 3.2.2.1, 3.2.2.7, 3.2.2.8), encoded by JP39_RS00520.
- H2O + Xanthosine ⇌ D-Ribose + XAN in the cytosol. Xanthosine ribohydrolase (EC 3.2.2.1, 3.2.2.8), encoded by JP39_RS00520.
- H2O + Inosine ⇌ D-Ribose + HYXN in the cytosol. Inosine ribohydrolase (EC 3.2.2.1, 3.2.2.2, 3.2.2.8), encoded by JP39_RS00520.
- H2O + Guanosine ⇌ D-Ribose + Guanine in the cytosol. Guanosine ribohydrolase (EC 3.2.2.1, 3.2.2.8), encoded by JP39_RS00520.
- PRPP + Guanine → PPi + H+ + GMP in the cytosol. GMP:diphosphate 5-phospho-alpha-D-ribosyltransferase (EC 2.4.2.22, 2.4.2.7, 2.4.2.8), encoded by JP39_RS01770.
- NADPH + 2 H+ + GMP → NADP + NH3 + IMP in the cytosol. inosine-5'-phosphate:NADP+ oxidoreductase (aminating) (EC 1.6.6.8, 1.7.1.7), encoded by JP39_RS07515.
- GTP + L-Aspartate + IMP → Phosphate + GDP + 2 H+ + Adenylosuccinate in the cytosol. IMP:L-aspartate ligase (GDP-forming) (EC 6.3.4.4), encoded by JP39_RS11740.
- Adenylosuccinate ⇌ AMP + Fumarate in the cytosol. N6-(1,2-dicarboxyethyl)AMP AMP-lyase (fumarate-forming) (EC 4.3.2.2), encoded by JP39_RS00145 and JP39_RS08965.
- SAICAR ⇌ H+ + Fumarate + AICAR in the cytosol. 1-(5'-Phosphoribosyl)-5-amino-4-(N-succinocarboxamide)-imidazole AMP-lyase (EC 4.3.2.2), encoded by JP39_RS00145 and JP39_RS08965.
- 10-Formyltetrahydrofolate + AICAR ⇌ Tetrahydrofolate + FAICAR in the cytosol. 10-Formyltetrahydrofolate:5'-phosphoribosyl-5-amino-4-imidazolecarboxamide formyltransferase (EC 2.1.2.3), encoded by JP39_RS06665.
- 10-Formyltetrahydrofolate + GAR ⇌ H+ + Tetrahydrofolate + N-Formyl-GAR in the cytosol. 10-Formyltetrahydrofolate:5'-phosphoribosylglycinamide formyltransferase (EC 2.1.2.2), encoded by JP39_RS06670.
- H2O + ATP + L-Glutamine + N-Formyl-GAR → ADP + Phosphate + L-Glutamate + H+ + 5'-Phosphoribosylformylglycinamidine in the cytosol. 5'-Phosphoribosylformylglycinamide:L-glutamine amido-ligase (ADP-forming) (EC 6.3.5.3), encoded by JP39_RS06690 and JP39_RS06685.
- H2O + IMP ⇌ FAICAR in the cytosol. IMP 1,2-hydrolase (decyclizing) (EC 2.1.2.3, 3.5.4.10), encoded by JP39_RS06665.
- H2O + NAD + IMP ⇌ NADH + H+ + XMP in the cytosol. IMP:NAD+ oxidoreductase (EC 1.1.1.205), encoded by JP39_RS12280.
- H2O + ATP + L-Glutamine + XMP → PPi + AMP + L-Glutamate + 3 H+ + GMP in the cytosol. Xanthosine-5'-phosphate:L-glutamine amido-ligase (AMP-forming) (EC 6.3.5.2), no gene assigned.
- ATP + H+ + GMP ⇌ ADP + GDP in the cytosol. ATP:GMP phosphotransferase (EC 2.7.4.8), encoded by JP39_RS11590 and JP39_RS06985.
- H2O + H+ + Guanine → NH3 + XAN in the cytosol. Guanine aminohydrolase (EC 3.5.4.3), encoded by JP39_RS05080.
- PRPP + XAN → PPi + H+ + XMP in the cytosol. XMP:pyrophosphate phosphoribosyltransferase (EC 2.4.2.22, 2.4.2.8), encoded by JP39_RS01770 or JP39_RS08975.
- PRPP + HYXN → PPi + H+ + IMP in the cytosol. IMP:diphosphate phospho-D-ribosyltransferase (EC 2.4.2.8), encoded by JP39_RS01770.
- PRPP + Adenine → PPi + AMP + H+ in the cytosol. AMP:diphosphate phospho-D-ribosyltransferase (EC 2.4.2.7, 2.4.2.8), encoded by JP39_RS06505.
- H2O + L-Glutamine + PRPP → PPi + L-Glutamate + H+ + 5-Phosphoribosylamine in the cytosol. 5-phosphoribosylamine:diphosphate phospho-alpha-D-ribosyltransferase (glutamate-amidating) (EC 2.4.2.14), encoded by JP39_RS06680.
- ATP + Glycine + 5-Phosphoribosylamine → ADP + Phosphate + H+ + GAR in the cytosol. 5-Phospho-D-ribosylamine:glycine ligase (ADP-forming) (EC 6.3.4.13), encoded by JP39_RS06660.
- ATP + L-Aspartate + 5'-Phosphoribosyl-4-carboxy-5-aminoimidazole → ADP + Phosphate + H+ + SAICAR in the cytosol. 1-(5-Phosphoribosyl)-5-amino-4-carboxyimidazole:L-aspartate ligase (ADP-forming) (EC 6.3.2.6), encoded by JP39_RS06700.
- H2O + ADPribose → AMP + 2 H+ + ribose-5-phosphate in the cytosol. ADPribose ribophosphohydrolase (EC 3.6.1.-, 3.6.1.13, 3.6.1.21), encoded by JP39_RS04690 and JP39_RS04320.
- ATP + Deoxyadenosine ⇌ ADP + H+ + dAMP in the cytosol. ATP:deoxyadenosine 5'-phosphotransferase (EC 2.7.1.76), encoded by JP39_RS07790.
- ATP + H+ + dAMP ⇌ ADP + dADP in the cytosol. ATP:dAMP phosphotransferase (EC 2.7.4.11, 2.7.4.3), encoded by JP39_RS01980.
- ADP + trdrd → H2O + dADP + trdox in the cytosol. 2'-Deoxyadenosine 5'-diphosphate:oxidized-thioredoxin 2'-oxidoreductase (EC 1.17.4.1), encoded by JP39_RS11620 and JP39_RS11615 and JP39_RS11625.
- ATP + GTP ⇌ AMP + 2 H+ + Guanosine 5'-triphosphate,3'-diphosphate in the cytosol. ATP:GTP 3'-diphosphotransferase (EC 2.7.6.5), encoded by JP39_RS06045 or (JP39_RS01205 and JP39_RS08205).
- GDP + trdrd → H2O + dGDP + trdox in the cytosol. 2'-Deoxyguanosine 5'-diphosphate:oxidized-thioredoxin 2'-oxidoreductase (EC 1.17.4.1), encoded by JP39_RS11620 and JP39_RS11615 and JP39_RS11625.
- ATP + CO2 + NH3 ⇌ ADP + 2 H+ + Carbamoylphosphate in the cytosol. ATP:carbamate phosphotransferase (EC 2.7.2.2), encoded by JP39_RS07450.
- ATP + trdrd → H2O + dATP + trdox in the cytosol. 2'-Deoxyadenosine 5'-triphosphate:oxydized-thioredoxin 2'-oxidoreductase (EC 1.17.4.2), encoded by JP39_RS07650.
- ATP + GDP → ADP + GTP in the cytosol. ATP:GDP phosphotransferase (EC 2.7.4.6), no gene assigned.